One subsystem of all_models_refined (auz107/DS_Lab), a genome-scale metabolic model of Escherichia coli W: 83 reactions and 44 genes.

1. ADP D glycero D manno heptose epimerase, EC 5.1.3.20
   ADP D glycero D manno heptose → ADP L glycero D manno heptose  (cytosol)
   Genes: ECW_m3897

2. enterobacterial common antigen transferase flippase cytoplasm to periplasm
   Undecaprenyl diphospho N acetylglucosamine N acetylmannosaminuronate N acetamido 4 6 dideoxy D galactose [cytosol] → Undecaprenyl diphospho N acetylglucosamine N acetylmannosaminuronate N acetamido 4 6 dideoxy D galactose [periplasm]
   Genes: ECW_m4090

3. enterobacterial common antigen polymerase periplasm
   2 Undecaprenyl diphospho N acetylglucosamine N acetylmannosaminuronate N acetamido 4 6 dideoxy D galactose → H+ + enterobacterial common antigen x2 undecaprenyl diphosphate + Undecaprenyl diphosphate  (periplasm)
   Genes: ECW_m4092 and ECW_m4083

4. enterobacterial common antigen polymerase periplasm
   enterobacterial common antigen x2 undecaprenyl diphosphate + Undecaprenyl diphospho N acetylglucosamine N acetylmannosaminuronate N acetamido 4 6 dideoxy D galactose → H+ + enterobacterial common antigen x3 undecaprenyl diphosphate + Undecaprenyl diphosphate  (periplasm)
   Genes: ECW_m4092 and ECW_m4083

5. enterobacterial common antigen polymerase periplasm
   Undecaprenyl diphospho N acetylglucosamine N acetylmannosaminuronate N acetamido 4 6 dideoxy D galactose + enterobacterial common antigen x3 undecaprenyl diphosphate → H+ + enterobacterial common antigen x4 undecaprenyl diphosphate + Undecaprenyl diphosphate  (periplasm)
   Genes: ECW_m4092 and ECW_m4083

6. Endotoxin Synthesis phosphorylase
   KDO 2 lipid A + Undecaprenyl diphosphate → KDO 2 lipid A with 1 diphosphate + Undecaprenyl phosphate  (periplasm)
   Genes: ECW_m2376

7. Endotoxin Synthesis lipid A Structures
   0.3133 KDO 2 lipid A with 1 diphosphate + 0.6267 KDO 2 lipid A + 0.05 KDO 2 lipid A with laurate → KDO 2 lipid A  (periplasm)

8. phosphoethanolamine transferase c C161
   phosphatidylethanolamine dihexadec 9enoyl n C16 1 + KDO 2 lipid A → 1 2 Diacyl sn glycerol dihexadec 9 enoyl n C16 1 + phosphoethanolamine KDO 2 lipid A  (periplasm)
   Genes: ECW_m3813

9. phosphoethanolamine transferase c C161
   phosphatidylethanolamine dioctadec 11 enoyl n C18 1 + KDO 2 lipid A → 1 2 Diacyl sn glycerol dioctadec 11 enoyl n C18 1 + phosphoethanolamine KDO 2 lipid A  (periplasm)
   Genes: ECW_m3813

10. undecaprenyl phosphate transport cytoplasm to periplasm
   Undecaprenyl phosphate [periplasm] → Undecaprenyl phosphate [cytosol]

11. undecaprenyl phosphate L Ara4FN transferase
   uridine 5'' diphospho {beta} 4 deoxy 4 formamido L arabinose + Undecaprenyl phosphate → UDP + undecaprenyl phosphate 4 amino 4 formyl L arabinose  (cytosol)
   Genes: ECW_m2445

12. undecaprenyl phosphate L Ara4FN formylase
   H2O + undecaprenyl phosphate 4 amino 4 formyl L arabinose → undecaprenyl phosphate 4 amino 4 deoxy L arabinose + Formate  (cytosol)
   Genes: ECW_m2447

13. transport cytoplasm to periplasm
   undecaprenyl phosphate 4 amino 4 deoxy L arabinose [cytosol] → undecaprenyl phosphate 4 amino 4 deoxy L arabinose [periplasm]
   Genes: ECW_m2449 and ECW_m2450

14. 4 amino 4 deoxy L arabinotransferase LPS lipid A modification periplasmic face of membrane
   core oligosaccharide lipid A with abundances + undecaprenyl phosphate 4 amino 4 deoxy L arabinose → Undecaprenyl phosphate + 4 Amino 4 deoxy L arabinose modified core oligosaccharide lipid A  (periplasm)
   Genes: ECW_m2448

15. Endotoxin Synthesis phosphorylase
   core oligosaccharide lipid A + Undecaprenyl diphosphate → core oligosaccharide lipid A with 1' diphosphate + Undecaprenyl phosphate  (periplasm)
   Genes: ECW_m2376

16. Endotoxin Synthesis lipid A Structures
   0.6267 core oligosaccharide lipid A + 0.3133 core oligosaccharide lipid A with 1' diphosphate + 0.05 core oligosaccharide lipid A with laurate → core oligosaccharide lipid A with abundances  (periplasm)

17. 3 deoxy D manno octulosonic acid 8 phosphate synthase, EC 2.5.1.55
   H2O + Phosphoenolpyruvate + D Arabinose 5 phosphate → Phosphate + 3 Deoxy D manno octulosonate 8 phosphate  (cytosol)
   Genes: ECW_m1301

18. 3 deoxy manno octulosonate 8 phosphatase, EC 3.1.3.45
   H2O + 3 Deoxy D manno octulosonate 8 phosphate → Phosphate + 3 Deoxy D manno 2 octulosonate  (cytosol)
   Genes: ECW_m3470

19. 3 deoxy manno octulosonate cytidylyltransferase, EC 2.7.7.38
   CTP + 3 Deoxy D manno 2 octulosonate → CMP 3 deoxy D manno octulosonate + Diphosphate  (cytosol)
   Genes: ECW_m1028

20. 3 deoxy D manno octulosonic acid transferase, EC 2.4.99.12
   CMP 3 deoxy D manno octulosonate + 2 3 2'3' Tetrakis beta hydroxymyristoyl D glucosaminyl 1 6 beta D glucosamine 1 4' bisphosphate → H+ + KDO lipid IV A + CMP  (cytosol)
   Genes: ECW_m3909

21. 3 deoxy D manno octulosonic acid transferase, EC 2.4.99.13
   CMP 3 deoxy D manno octulosonate + KDO lipid IV A → H+ + KDO 2 lipid IV A + CMP  (cytosol)
   Genes: ECW_m3909

22. Endotoxin Synthesis lauroyl transferase, EC 2.3.1.241
   Dodecanoyl ACP n C12 0ACP + KDO 2 lipid IV A → acyl carrier protein + KDO 2 lipid IV A with laurate  (cytosol)
   Genes: ECW_m1161

23. UDP N acetylglucosamine acyltransferase, EC 2.3.1.129
   R 3 Hydroxytetradecanoyl [acyl carrier protein] + UDP N acetyl D glucosamine ⇌ acyl carrier protein + UDP 3 O 3 hydroxytetradecanoyl N acetylglucosamine  (cytosol)
   Genes: ECW_m1202 and ECW_m0177

24. UDP 3 O acetylglucosamine deacetylase, EC 3.5.1.108
   H2O + UDP 3 O 3 hydroxytetradecanoyl N acetylglucosamine → UDP 3 O 3 hydroxytetradecanoyl D glucosamine + Acetate  (cytosol)
   Genes: ECW_m0095

25. UDP 3 O 3 hydroxymyristoyl glucosamine acyltransferase, EC 2.3.1.191
   R 3 Hydroxytetradecanoyl [acyl carrier protein] + UDP 3 O 3 hydroxytetradecanoyl D glucosamine → acyl carrier protein + H+ + UDP 2 3 bis 3 hydroxytetradecanoyl glucosamine  (cytosol)
   Genes: ECW_m0175

26. Lipid A disaccaride synthase, EC 2.4.1.182
   UDP 2 3 bis 3 hydroxytetradecanoyl glucosamine + 2 3 Bis 3 hydroxytetradecanoyl beta D glucosaminyl 1 phosphate → H+ + UDP + Lipid A Disaccharide  (cytosol)
   Genes: ECW_m0178

27. Tetraacyldisaccharide 4 kinase, EC 2.7.1.130
   Lipid A Disaccharide + ATP → ADP + H+ + 2 3 2'3' Tetrakis beta hydroxymyristoyl D glucosaminyl 1 6 beta D glucosamine 1 4' bisphosphate  (cytosol)
   Genes: ECW_m1025

28. lipid IVa transport
   2 3 2'3' Tetrakis beta hydroxymyristoyl D glucosaminyl 1 6 beta D glucosamine 1 4' bisphosphate [cytosol] → 2 3 2'3' Tetrakis beta hydroxymyristoyl D glucosaminyl 1 6 beta D glucosamine 1 4' bisphosphate [periplasm]
   Genes: ECW_m3785 or ECW_m1024

29. phosphoethanolamine transferase c C16 1
   phosphatidylethanolamine dihexadec 9enoyl n C16 1 + 2 3 2'3' Tetrakis beta hydroxymyristoyl D glucosaminyl 1 6 beta D glucosamine 1 4' bisphosphate → 1' Phosphoethanolamin lipidIVa + 1 2 Diacyl sn glycerol dihexadec 9 enoyl n C16 1  (periplasm)
   Genes: ECW_m3813

30. phosphoethanolamine lipid IVa transport via vector periplasm to extracellular
   1' Phosphoethanolamin lipidIVa + periplasmic lipid A binding protein → 1' Phosphoethanolamin lipidIVa  (periplasm)
   Genes: (ECW_m3473 and ECW_m4621 and ECW_m4622) or (ECW_m3473 and ECW_m4621 and ECW_m4622 and ECW_m3471)

31. phosphoethanolamine lipid IVa transport via vector periplasm to extracellular
   1' Phosphoethanolamin lipidIVa [periplasm] → 1' Phosphoethanolamin lipidIVa [extracellular space] + periplasmic lipid A binding protein [periplasm]
   Genes: ECW_m0054 and ECW_m0695

32. diphosphoethanolamine lipid IVa transport via vector periplasm to extracellular
   1' 4' bisphosphoethanolamin lipidIVa + periplasmic lipid A binding protein → 1' 4' bisphosphoethanolamin lipidIVa  (periplasm)
   Genes: (ECW_m3473 and ECW_m4621 and ECW_m4622) or (ECW_m3473 and ECW_m4621 and ECW_m4622 and ECW_m3471)

33. diphosphoethanolamine lipid IVa transport via vector periplasm to extracellular
   1' 4' bisphosphoethanolamin lipidIVa [periplasm] → 1' 4' bisphosphoethanolamin lipidIVa [extracellular space] + periplasmic lipid A binding protein [periplasm]
   Genes: ECW_m0054 and ECW_m0695

34. phosphoethanolamine transferase c C16 1
   1' Phosphoethanolamin lipidIVa + phosphatidylethanolamine dihexadec 9enoyl n C16 1 → 1' 4' bisphosphoethanolamin lipidIVa + 1 2 Diacyl sn glycerol dihexadec 9 enoyl n C16 1  (periplasm)
   Genes: ECW_m3813

35. phosphoethanolamine transferase c C18 1
   1' Phosphoethanolamin lipidIVa + phosphatidylethanolamine dioctadec 11 enoyl n C18 1 → 1 2 Diacyl sn glycerol dioctadec 11 enoyl n C18 1 + 1' 4' bisphosphoethanolamin lipidIVa  (periplasm)
   Genes: ECW_m3813

36. Lipa core abundances
   0.375 1' Phosphoethanolamin lipidIVa + 0.625 2 3 2'3' Tetrakis beta hydroxymyristoyl D glucosaminyl 1 6 beta D glucosamine 1 4' bisphosphate → 2 3 2'3' Tetrakis beta hydroxymyristoyl D glucosaminyl 1 6 beta D glucosamine 1 4' bisphosphate  (periplasm)

37. phosphoethanolamine transferase c C18 1
   phosphatidylethanolamine dioctadec 11 enoyl n C18 1 + 2 3 2'3' Tetrakis beta hydroxymyristoyl D glucosaminyl 1 6 beta D glucosamine 1 4' bisphosphate → 1 2 Diacyl sn glycerol dioctadec 11 enoyl n C18 1 + 1' Phosphoethanolamin lipidIVa  (periplasm)
   Genes: ECW_m3813

38. UDP sugar hydrolase, EC 3.6.1.54
   H2O + UDP 2 3 bis 3 hydroxytetradecanoyl glucosamine → 2 H+ + UMP + 2 3 Bis 3 hydroxytetradecanoyl beta D glucosaminyl 1 phosphate  (cytosol)
   Genes: ECW_m0595 and ECW_m4270

39. Endotoxin Synthesis myristoyl transferase
   Myristoyl ACP n C14 0ACP + KDO 2 lipid IV A with laurate → acyl carrier protein + KDO 2 lipid A  (cytosol)
   Genes: ECW_m2030

40. lipidA A Structure transport via ABC system periplasm
   H2O [cytosol] + KDO 2 lipid A [cytosol] + ATP [cytosol] → ADP [cytosol] + Phosphate [cytosol] + H+ [cytosol] + KDO 2 lipid A [periplasm]
   Genes: ECW_m1024

41. Endotoxin Synthesis phosphotransferase n C12 0
   KDO 2 lipid A + 1 2 didodecanoyl sn glycerol 3 phosphate → KDO 2 lipid A with 1 diphosphate + 1 2 Diacyl sn glycerol didodecanoyl n C12 0  (periplasm)
   Genes: ECW_m2376

42. Endotoxin Synthesis phosphotransferase n C14 0
   KDO 2 lipid A + 1 2 ditetradecanoyl sn glycerol 3 phosphate → KDO 2 lipid A with 1 diphosphate + 1 2 Diacyl sn glycerol ditetradecanoyl n C14 0  (periplasm)
   Genes: ECW_m2376

43. Endotoxin Synthesis phosphotransferase n C14 1
   KDO 2 lipid A + 1 2 ditetradec 7 enoyl sn glycerol 3 phosphate → KDO 2 lipid A with 1 diphosphate + 1 2 Diacyl sn glycerol ditetradec 7 enoyl n C14 1  (periplasm)
   Genes: ECW_m2376

44. Endotoxin Synthesis phosphotransferase n C16 0
   KDO 2 lipid A + 1 2 dihexadecanoyl sn glycerol 3 phosphate → KDO 2 lipid A with 1 diphosphate + 1 2 Diacyl sn glycerol dihexadecanoyl n C16 0  (periplasm)
   Genes: ECW_m2376

45. Endotoxin Synthesis phosphotransferase n C16 1
   KDO 2 lipid A + 1 2 dihexadec 9 enoyl sn glycerol 3 phosphate → KDO 2 lipid A with 1 diphosphate + 1 2 Diacyl sn glycerol dihexadec 9 enoyl n C16 1  (periplasm)
   Genes: ECW_m2376

46. Endotoxin Synthesis phosphotransferase n C18 0
   KDO 2 lipid A + 1 2 dioctadecanoyl sn glycerol 3 phosphate → KDO 2 lipid A with 1 diphosphate + 1 2 Diacyl sn glycerol dioctadecanoyl n C18 0  (periplasm)
   Genes: ECW_m2376

47. Endotoxin Synthesis phosphotransferase n C18 1
   KDO 2 lipid A + 1 2 dioctadec 11 enoyl sn glycerol 3 phosphate → 1 2 Diacyl sn glycerol dioctadec 11 enoyl n C18 1 + KDO 2 lipid A with 1 diphosphate  (periplasm)
   Genes: ECW_m2376

48. heptosyltransferase I LPS core synthesis
   KDO 2 lipid A + ADP L glycero D manno heptose → ADP + H+ + heptosyl kdo2 lipidA  (cytosol)
   Genes: ECW_m3899

49. heptosyltransferase II LPS core synthesis
   ADP L glycero D manno heptose + heptosyl kdo2 lipidA → ADP + H+ + heptosyl heptosyl kdo2 lipidA  (cytosol)
   Genes: ECW_m3898

50. LPS heptose kinase I LPS core synthesis
   ATP + heptosyl heptosyl kdo2 lipidA → ADP + H+ + phospho heptosyl heptosyl kdo2 lipidA  (cytosol)
   Genes: ECW_m3906

51. Endotoxin Synthesis lauroyl transferase
   Dodecanoyl ACP n C12 0ACP + KDO 2 lipid IV A with laurate → acyl carrier protein + KDO 2 lipid A with laurate  (cytosol)
   Genes: ECW_m2030

52. heptosyltransferase I LPS core synthesis
   KDO 2 lipid A with laurate + ADP L glycero D manno heptose → ADP + H+ + heptosyl kdo2 lipidA with laurate  (cytosol)
   Genes: ECW_m3899

53. heptosyltransferase II LPS core synthesis
   heptosyl kdo2 lipidA with laurate + ADP L glycero D manno heptose → ADP + H+ + heptosyl heptosyl kdo2 lipidA with laurate  (cytosol)
   Genes: ECW_m3898

54. LPS heptose kinase I LPS core synthesis
   heptosyl heptosyl kdo2 lipidA with laurate + ATP → ADP + H+ + phospho heptosyl heptosyl kdo2 lipidA with laurate  (cytosol)
   Genes: ECW_m3906

55. Endotoxin Synthesis palmitoleoyl ACP
   cis hexadec 9 enoyl [acyl carrier protein] n C16 1 + KDO 2 lipid IV A → acyl carrier protein + KDO 2 lipid IV A with palmitoleoyl  (cytosol)
   Genes: ECW_m2611

56. Endotoxin Synthesis myristoyl transferase
   Myristoyl ACP n C14 0ACP + KDO 2 lipid IV A with palmitoleoyl → acyl carrier protein + cold adapted KDO 2 lipid A  (cytosol)
   Genes: ECW_m2030

57. lipid cold A transport via ABC system periplasm
   H2O [cytosol] + cold adapted KDO 2 lipid A [cytosol] + ATP [cytosol] → ADP [cytosol] + Phosphate [cytosol] + H+ [cytosol] + cold adapted KDO 2 lipid A [periplasm]
   Genes: ECW_m1024

58. core oligosaccharide lipid Ahexadecanoate transferase n C160 extracellular membrane
   H+ + core oligosaccharide lipid A with abundances + Hexadecanoate n C16 0 → hepta acylated core oligosaccharide lipid A E. coli + H2O  (extracellular space)
   Genes: ECW_m0677

59. sedoheptulose 7 phosphate isomerase, EC 5.3.1.28
   Sedoheptulose 7 phosphate → D Glycero D manno heptose 7 phosphate  (cytosol)
   Genes: ECW_m0242

60. D glycero D manno heptose 7 phosphate kinase
   D Glycero D manno heptose 7 phosphate + ATP → ADP + H+ + D Glycero D manno heptose 1 7 bisphosphate  (cytosol)
   Genes: ECW_m3319

61. D glycero D manno heptose 1 7 bisphosphate phosphatase
   H2O + D Glycero D manno heptose 1 7 bisphosphate → Phosphate + D Glycero D manno heptose 1 phosphate  (cytosol)
   Genes: ECW_m0197

62. D glycero D manno hepose 1 phosphate adenyltransferase, EC 2.7.7.70
   H+ + D Glycero D manno heptose 1 phosphate + ATP → ADP D glycero D manno heptose + Diphosphate  (cytosol)
   Genes: ECW_m3319

63. UDP glucuronate C 4 decarboxylase, EC 1.1.1.305
   UDP D glucuronate + NAD+ → UDP 4 keto pyranose + CO2 + Nicotinamide adenine dinucleotide reduced  (cytosol)
   Genes: ECW_m2446

64. UDP 4 ketopentoseUDP 4 amino 4 deoxy L arabinose aminotransferase, EC 2.6.1.87
   L Glutamate + UDP 4 keto pyranose ⇌ 2 Oxoglutarate + uridine 5'' diphospho {beta} 4 deoxy 4 amino L arabinose  (cytosol)
   Genes: ECW_m2444

65. UDP L Ara4N formyltransferase, EC 2.1.2.13
   10 Formyltetrahydrofolate + uridine 5'' diphospho {beta} 4 deoxy 4 amino L arabinose → H+ + 5 6 7 8 Tetrahydrofolate + uridine 5'' diphospho {beta} 4 deoxy 4 formamido L arabinose  (cytosol)
   Genes: ECW_m2446

66. Lipid IVa transport via vector periplasm to extracellular
   2 3 2'3' Tetrakis beta hydroxymyristoyl D glucosaminyl 1 6 beta D glucosamine 1 4' bisphosphate [periplasm] → periplasmic lipid A binding protein [periplasm] + 2 3 2'3' Tetrakis beta hydroxymyristoyl D glucosaminyl 1 6 beta D glucosamine 1 4' bisphosphate [extracellular space]
   Genes: ECW_m0054 and ECW_m0695

67. core oligosaccharide lipid IVa hexadecanoate transferase n C16 0 extracellular membrane
   H+ + Hexadecanoate n C16 0 + 2 3 2'3' Tetrakis beta hydroxymyristoyl D glucosaminyl 1 6 beta D glucosamine 1 4' bisphosphate → H2O + Lipid IVa with palmitoyl  (extracellular space)

68. Lipid IVa core transport via vector periplasm to extracellular
   2 3 2'3' Tetrakis beta hydroxymyristoyl D glucosaminyl 1 6 beta D glucosamine 1 4' bisphosphate [periplasm] → 2 3 2'3' Tetrakis beta hydroxymyristoyl D glucosaminyl 1 6 beta D glucosamine 1 4' bisphosphate [extracellular space] + periplasmic lipid A binding protein [periplasm]
   Genes: ECW_m0054 and ECW_m0695

69. Lipid A transport via vector periplasm to extracellular
   KDO 2 lipid A [periplasm] → KDO 2 lipid A [extracellular space] + periplasmic lipid A binding protein [periplasm]
   Genes: ECW_m0054 and ECW_m0695

70. Lipid Ahexadecanoate transferase n C160 extracellular membrane
   H+ + Hexadecanoate n C16 0 + KDO 2 lipid A → H2O + hepta acylated KDO 2 lipid A  (extracellular space)
   Genes: ECW_m0677

71. phosphoethanolamine Lipid A transport via vector periplasm to extracellular
   phosphoethanolamine KDO 2 lipid A [periplasm] → phosphoethanolamine KDO 2 lipid A [extracellular space] + periplasmic lipid A binding protein [periplasm]
   Genes: ECW_m0054 and ECW_m0695

72. glucosyltransferase I LPS core synthesis
   UDPglucose + R1 inner core oligosaccharide lipid A E coli → H+ + UDP + R1 glucosyl inner core oligosaccharide lipid A  (cytosol)
   Genes: ECW_m3907

73. core oligosaccharide lipid A transport via ABC system periplasm
   H2O [cytosol] + core oligosaccharide lipid A [cytosol] + ATP [cytosol] → ADP [cytosol] + Phosphate [cytosol] + H+ [cytosol] + core oligosaccharide lipid A [periplasm]
   Genes: ECW_m1024

74. Endotoxin Synthesis phosphotransferase n C12 0
   core oligosaccharide lipid A + 1 2 didodecanoyl sn glycerol 3 phosphate → core oligosaccharide lipid A with 1' diphosphate + 1 2 Diacyl sn glycerol didodecanoyl n C12 0  (periplasm)
   Genes: ECW_m2376

75. Endotoxin Synthesis phosphotransferase n C14 0
   core oligosaccharide lipid A + 1 2 ditetradecanoyl sn glycerol 3 phosphate → 1 2 Diacyl sn glycerol ditetradecanoyl n C14 0 + core oligosaccharide lipid A with 1' diphosphate  (periplasm)
   Genes: ECW_m2376

76. Endotoxin Synthesis phosphotransferase n C14 1
   1 2 ditetradec 7 enoyl sn glycerol 3 phosphate + core oligosaccharide lipid A → core oligosaccharide lipid A with 1' diphosphate + 1 2 Diacyl sn glycerol ditetradec 7 enoyl n C14 1  (periplasm)
   Genes: ECW_m2376

77. Endotoxin Synthesis phosphotransferase n C16 0
   core oligosaccharide lipid A + 1 2 dihexadecanoyl sn glycerol 3 phosphate → 1 2 Diacyl sn glycerol dihexadecanoyl n C16 0 + core oligosaccharide lipid A with 1' diphosphate  (periplasm)
   Genes: ECW_m2376

78. Endotoxin Synthesis phosphotransferase n C16 1
   core oligosaccharide lipid A + 1 2 dihexadec 9 enoyl sn glycerol 3 phosphate → 1 2 Diacyl sn glycerol dihexadec 9 enoyl n C16 1 + core oligosaccharide lipid A with 1' diphosphate  (periplasm)
   Genes: ECW_m2376

79. Endotoxin Synthesis phosphotransferase n C18 0
   core oligosaccharide lipid A + 1 2 dioctadecanoyl sn glycerol 3 phosphate → 1 2 Diacyl sn glycerol dioctadecanoyl n C18 0 + core oligosaccharide lipid A with 1' diphosphate  (periplasm)
   Genes: ECW_m2376

80. Endotoxin Synthesis phosphotransferase n C18 1
   1 2 dioctadec 11 enoyl sn glycerol 3 phosphate + core oligosaccharide lipid A → 1 2 Diacyl sn glycerol dioctadec 11 enoyl n C18 1 + core oligosaccharide lipid A with 1' diphosphate  (periplasm)
   Genes: ECW_m2376

81. glucosyltransferase I LPS core synthesis
   R1 inner core oligosaccharide lipid A E coli with laurate + UDPglucose → H+ + R1 glucosyl inner core oligosaccharide lipid A with laurate + UDP  (cytosol)
   Genes: ECW_m3907

82. core oligosaccharide lipid A transport via ABC system periplasm
   H2O [cytosol] + core oligosaccharide lipid A with laurate [cytosol] + ATP [cytosol] → ADP [cytosol] + Phosphate [cytosol] + H+ [cytosol] + core oligosaccharide lipid A with laurate [periplasm]
   Genes: ECW_m1024

83. cold Lipid A transport via vector periplasm to extracellular
   cold adapted KDO 2 lipid A [periplasm] → periplasmic lipid A binding protein [periplasm] + cold adapted KDO 2 lipid A [extracellular space]
   Genes: ECW_m0054 and ECW_m0695

Genes: ECW_m3897, ECW_m4092, ECW_m4083, ECW_m4090, ECW_m1161, ECW_m2611, ECW_m2030, ECW_m3319, ECW_m0197, ECW_m1028, ECW_m3470, ECW_m1301, ECW_m2448, ECW_m1024, ECW_m0677, ECW_m0178, ECW_m3909, ECW_m3813, ECW_m0242, ECW_m1025, ECW_m0175, ECW_m1202, ECW_m0177, ECW_m2446, ECW_m2444, ECW_m0095, ECW_m2445, ECW_m3785, ECW_m0054, ECW_m0695, ECW_m3473, ECW_m4621, ECW_m4622, ECW_m3471, ECW_m2447, ECW_m2449, ECW_m2450, ECW_m0595, ECW_m4270, ECW_m2376, ECW_m3899, ECW_m3898, ECW_m3906, ECW_m3907

Subsystem: Lipopolysaccharide Biosynthesis Recycling